One subsystem of AGORA2 Bacillus toyonensis BAG1O 2, a genome-scale metabolic model of Bacillus toyonensis BAG1O 2, version 2.01: 11 reactions and 13 genes.

1. adenylsuccinate lyase, EC 4.3.2.2
   N6-(1,2-Dicarboxyethyl)-AMP <=> AMP + Fumarate  (cytosol)
   Genes: Bacillus_toyonensis_BAG1O_2__.RAST.CDS.5198

2. adenylosuccinate lyase, EC 4.3.2.2
   (S)-2-[5-Amino-1-(5-phospho-D-ribosyl)imidazole-4-carboxamido]succinate <=> 5-Amino-1-(5-Phospho-D-ribosyl)imidazole-4-carboxamide + Fumarate  (cytosol)
   Genes: Bacillus_toyonensis_BAG1O_2__.RAST.CDS.5198

3. Phosphoribosylaminoimidazolecarboxamide Formyltransferase, EC 2.1.2.3
   10-Formyltetrahydrofolate + 5-Amino-1-(5-Phospho-D-ribosyl)imidazole-4-carboxamide <=> 5-Formamido-1-(5-phospho-D-ribosyl)imidazole-4-carboxamide + 5,6,7,8-Tetrahydrofolate  (cytosol)
   Genes: 1053168.3.5140_12.peg

4. IMP Cyclohydrolase, EC 2.1.2.3, 3.5.4.10
   H2O + IMP <=> 5-Formamido-1-(5-phospho-D-ribosyl)imidazole-4-carboxamide  (cytosol)
   Genes: 1053168.3.5140_12.peg

5. Glutamine Phosphoribosyldiphosphate Amidotransferase, EC 2.4.2.14
   L-glutamine + H2O + 5-Phospho-alpha-D-ribose 1-diphosphate => L-glutamate + Diphosphate + 5-Phospho-beta-D-ribosylamine  (cytosol)
   Genes: 1053168.3.5144.peg

6. phosphoribosylglycinamide synthetase, EC 6.3.4.13
   ATP + Glycine + 5-Phospho-beta-D-ribosylamine => ADP + N1-(5-Phospho-D-ribosyl)glycinamide + H+ + phosphate  (cytosol)
   Genes: 1053168.3.5139.peg

7. phosphoribosylglycinamide formyltransferase, irreversible, EC 2.1.2.2
   10-Formyltetrahydrofolate + N1-(5-Phospho-D-ribosyl)glycinamide => N2-Formyl-N1-(5-phospho-D-ribosyl)glycinamide + H+ + 5,6,7,8-Tetrahydrofolate  (cytosol)
   Genes: 1053168.3.5141_3.peg

8. Phosphoribosylformylglycinamidine Synthase, EC 6.3.5.3
   ATP + N2-Formyl-N1-(5-phospho-D-ribosyl)glycinamide + L-glutamine + H2O => ADP + 2-(Formamido)-N1-(5-phospho-D-ribosyl)acetamidine + L-glutamate + H+ + phosphate  (cytosol)
   Genes: 1053168.3.5145_5.peg or 1053168.3.5146_6.peg or 1053168.3.5147_7.peg

9. phosphoribosylaminoimidazole synthase, EC 6.3.3.1
   ATP + 2-(Formamido)-N1-(5-phospho-D-ribosyl)acetamidine => ADP + 5-amino-1-(5-phospho-D-ribosyl)imidazole + 2 H+ + phosphate  (cytosol)
   Genes: 1053168.3.5142_8.peg

10. Phosphoribosylaminoimidazole carboxylase, EC 4.1.1.21
   5-amino-1-(5-phospho-D-ribosyl)imidazole + ATP + Bicarbonate => 5-amino-1-(5-phospho-D-ribosyl)imidazole-4-carboxylate + ADP + H+ + phosphate  (cytosol)
   Genes: 1053168.3.5150_9.peg or 1053168.3.5151_22.peg

11. phosphoribosylaminoimidazolesuccinocarboxamide synthase, EC 6.3.2.6
   5-amino-1-(5-phospho-D-ribosyl)imidazole-4-carboxylate + L-aspartate + ATP => (S)-2-[5-Amino-1-(5-phospho-D-ribosyl)imidazole-4-carboxamido]succinate + ADP + H+ + phosphate  (cytosol)
   Genes: 1053168.3.5148_10.peg or 1053168.3.5406_10.peg

Genes: Bacillus_toyonensis_BAG1O_2__.RAST.CDS.5198, 1053168.3.5140_12.peg, 1053168.3.5150_9.peg, 1053168.3.5151_22.peg, 1053168.3.5141_3.peg, 1053168.3.5144.peg, 1053168.3.5139.peg, 1053168.3.5142_8.peg, 1053168.3.5148_10.peg, 1053168.3.5406_10.peg, 1053168.3.5145_5.peg, 1053168.3.5146_6.peg, 1053168.3.5147_7.peg

Subsystem: Purine synthesis